# Sphingolipid metabolism - Sphingopyxis sp. 113P3
KEGG pathway sphp00600
Organism: Sphingopyxis sp. 113P3 (Prokaryotes > Bacteria > Alphaproteobacteria > Sphingopyxis)
The steps and any description are KEGG's general ones. This genome's genes are matched to them by orthology.
Class: Metabolism > Lipid metabolism

[Reactions]
* Palmitoyl-CoA => 3-Dehydrosphinganine. Palmitoyl-CoA + L-Serine <=> 3-Dehydrosphinganine + CoA + CO2 (R01281, EC 2.3.1.50). Catalysed by serine palmitoyltransferase: LH20_15825.
* 3-Dehydrosphinganine => Oxidized ceramide. 3-Dehydrosphinganine + Acyl-CoA <=> Oxidized ceramide + CoA (R13552, EC 2.3.1.-). Catalysed by bacterial ceramide synthase: LH20_15870.
* Oxidized ceramide <=> Dihydroceramide (R13564, EC 1.-.-.-). Catalysed by ceramide reductase: LH20_16125.
* Sulfatide => Galactosylceramide. Sulfatide + H2O <=> Galactosylceramide + Sulfate (R04856, EC 3.1.6.1). Catalysed by arylsulfatase: LH20_05145, LH20_14905.
